One subsystem of AGORA2 Campylobacter coli H6, a genome-scale metabolic model of Campylobacter coli H6, version 2.01: 228 reactions.

reaction | equation | compartment | EC | gene rule | PMID
(S)-propane-1,2-diol diffusion extracellular to periplasm | (S)-propane-1,2-diol [extracellular space] ⇌ (S)-propane-1,2-diol [periplasm] | several | - | - | -
S-Propane-1,2-diol facilitated transport, periplasmatic | (S)-propane-1,2-diol [periplasm] ⇌ (S)-propane-1,2-diol [cytosol] | several | - | - | -
meso-2,6-Diaminoheptanedioate diffusion extracellular to periplasm | meso-2,6-Diaminoheptanedioate [extracellular space] ⇌ meso-2,6-Diaminoheptanedioate [periplasm] | several | - | - | -
M-diaminopimelic acid ABC transport, periplasmatic | meso-2,6-Diaminoheptanedioate [periplasm] + ATP [cytosol] + H2O [cytosol] → meso-2,6-Diaminoheptanedioate [cytosol] + ADP [cytosol] + H+ [cytosol] + phosphate [cytosol] | several | - | - | -
2-Demethylmenaquinone 8 diffusion extracellular to periplasm | 2-Demethylmenaquinone 8 [extracellular space] ⇌ 2-Demethylmenaquinone 8 [periplasm] | several | - | - | -
2-Demethylmenaquinone 8 uptake via ABC transporter, periplasmatic | 2-Demethylmenaquinone 8 [periplasm] + ATP [cytosol] + H2O [cytosol] → 2-Demethylmenaquinone 8 [cytosol] + ADP [cytosol] + H+ [cytosol] + phosphate [cytosol] | several | - | - | -
7-Aminoclonazepam diffusion extracellular to periplasm | 7-Aminoclonazepam [extracellular space] ⇌ 7-Aminoclonazepam [periplasm] | several | - | - | -
7-Aminoclonazepam transport, reversible, hypothetical reaction, periplasmatic | 7-Aminoclonazepam [periplasm] ⇌ 7-Aminoclonazepam [cytosol] | several | - | - | -
acetate diffusion extracellular to periplasm | Acetate [extracellular space] ⇌ Acetate [periplasm] | several | - | - | -
acetate transporter, periplasmatic | Acetate [periplasm] ⇌ Acetate [cytosol] | several | - | - | -
Adenine diffusion extracellular to periplasm | Adenine [extracellular space] ⇌ Adenine [periplasm] | several | - | - | -
Adenosine diffusion extracellular to periplasm | Adenosine [extracellular space] ⇌ Adenosine [periplasm] | several | - | - | -
Adenosine Transport Cnt3, periplasmatic | Adenosine [periplasm] + H+ [periplasm] ⇌ Adenosine [cytosol] + H+ [cytosol] | several | - | - | -
2-Oxoglutarate diffusion extracellular to periplasm | 2-Oxoglutarate [extracellular space] ⇌ 2-Oxoglutarate [periplasm] | several | - | - | -
2-oxoglutarate reversible transport via symport, periplasmatic | 2-Oxoglutarate [periplasm] + H+ [periplasm] ⇌ 2-Oxoglutarate [cytosol] + H+ [cytosol] | several | - | - | -
L-alanyl-L-aspartate diffusion extracellular to periplasm | L-alanyl-L-aspartate [extracellular space] ⇌ L-alanyl-L-aspartate [periplasm] | several | - | - | -
L-alanyl-L-aspartate transport via ABC system, periplasmatic | L-alanyl-L-aspartate [periplasm] + ATP [cytosol] + H2O [cytosol] → ADP [cytosol] + L-alanyl-L-aspartate [cytosol] + H+ [cytosol] + phosphate [cytosol] | several | - | - | -
L-alanyl-L-glutamine diffusion extracellular to periplasm | L-alanyl-L-glutamine [extracellular space] ⇌ L-alanyl-L-glutamine [periplasm] | several | - | - | -
L-alanyl-L-glutamine transport via ABC system, periplasmatic | L-alanyl-L-glutamine [periplasm] + ATP [cytosol] + H2O [cytosol] → ADP [cytosol] + L-alanyl-L-glutamine [cytosol] + H+ [cytosol] + phosphate [cytosol] | several | - | - | -
L-alanyl-L-glutamate diffusion extracellular to periplasm | L-alanyl-L-glutamate [extracellular space] ⇌ L-alanyl-L-glutamate [periplasm] | several | - | - | -
L-alanyl-L-glutamate transport via ABC system, periplasmatic | L-alanyl-L-glutamate [periplasm] + ATP [cytosol] + H2O [cytosol] → ADP [cytosol] + L-alanyl-L-glutamate [cytosol] + H+ [cytosol] + phosphate [cytosol] | several | - | - | -
L-alanylglycine diffusion extracellular to periplasm | L-alanylglycine [extracellular space] ⇌ L-alanylglycine [periplasm] | several | - | - | -
L-alanylglycine transport via ABC system, periplasmatic | L-alanylglycine [periplasm] + ATP [cytosol] + H2O [cytosol] → ADP [cytosol] + L-alanylglycine [cytosol] + H+ [cytosol] + phosphate [cytosol] | several | - | - | -
L-alanyl-L-histidine diffusion extracellular to periplasm | L-alanyl-L-histidine [extracellular space] ⇌ L-alanyl-L-histidine [periplasm] | several | - | - | -
L-alanyl-L-histidine transport via ABC system, periplasmatic | L-alanyl-L-histidine [periplasm] + ATP [cytosol] + H2O [cytosol] → ADP [cytosol] + L-alanyl-L-histidine [cytosol] + H+ [cytosol] + phosphate [cytosol] | several | - | - | -
L-alanyl-L-leucine diffusion extracellular to periplasm | L-alanyl-L-leucine [extracellular space] ⇌ L-alanyl-L-leucine [periplasm] | several | - | - | -
L-alanyl-L-leucine transport via ABC system, periplasmatic | L-alanyl-L-leucine [periplasm] + ATP [cytosol] + H2O [cytosol] → ADP [cytosol] + L-alanyl-L-leucine [cytosol] + H+ [cytosol] + phosphate [cytosol] | several | - | - | -
L-alanyl-L-threonine diffusion extracellular to periplasm | L-alanyl-L-threonine [extracellular space] ⇌ L-alanyl-L-threonine [periplasm] | several | - | - | -
L-alanyl-L-threonine transport via ABC system, periplasmatic | L-alanyl-L-threonine [periplasm] + ATP [cytosol] + H2O [cytosol] → ADP [cytosol] + L-alanyl-L-threonine [cytosol] + H+ [cytosol] + phosphate [cytosol] | several | - | - | -
7-Amino Nitrozepam diffusion extracellular to periplasm | 7-Amino Nitrozepam [extracellular space] ⇌ 7-Amino Nitrozepam [periplasm] | several | - | - | -
7-Amino Nitrozepam transport, reversible, hypothetical reaction, periplasmatic | 7-Amino Nitrozepam [periplasm] ⇌ 7-Amino Nitrozepam [cytosol] | several | - | - | -
L-arginine diffusion extracellular to periplasm | L-arginine [extracellular space] ⇌ L-arginine [periplasm] | several | - | - | -
L-asparagine diffusion extracellular to periplasm | L-asparagine [extracellular space] ⇌ L-asparagine [periplasm] | several | - | - | -
L-asparagine reversible transport via proton symport, periplasmatic | L-asparagine [periplasm] + H+ [periplasm] ⇌ L-asparagine [cytosol] + H+ [cytosol] | several | - | - | -
arsenite diffusion extracellular to periplasm | arsenite [extracellular space] ⇌ arsenite [periplasm] | several | - | - | -
arsenite transport via diffusion, periplasmatic | arsenite [periplasm] ⇌ arsenite [cytosol] | several | - | - | -
arsenate diffusion extracellular to periplasm | arsenate [extracellular space] ⇌ arsenate [periplasm] | several | - | - | -
Arsenate transport via permease, periplasmatic | arsenate [periplasm] ⇌ arsenate [cytosol] | several | - | - | -
L-aspartate diffusion extracellular to periplasm | L-aspartate [extracellular space] ⇌ L-aspartate [periplasm] | several | - | - | -
L-asparate transport via proton symport (3 H), periplasmatic | L-aspartate [periplasm] + 3 H+ [periplasm] → L-aspartate [cytosol] + 3 H+ [cytosol] | several | - | - | -
L-aspartate transport in via proton symport, periplasmatic | L-aspartate [periplasm] + H+ [periplasm] → L-aspartate [cytosol] + H+ [cytosol] | several | - | - | -
Biotin diffusion extracellular to periplasm | Biotin [extracellular space] ⇌ Biotin [periplasm] | several | - | - | -
Benzamide transport via proton symport, periplasm | Benzamide [periplasm] + H+ [periplasm] ⇌ Benzamide [cytosol] + H+ [cytosol] | several | - | - | -
beta-glucuronidase reaction product export Benzoate, periplasmatic | benzoate [cytosol] → benzoate [periplasm] | several | - | - | -
benzoate diffusion extracellular to periplasm | benzoate [extracellular space] ⇌ benzoate [periplasm] | several | - | - | -
chenodeoxycholate diffusion extracellular to periplasm | chenodeoxycholate [extracellular space] ⇌ chenodeoxycholate [periplasm] | several | - | - | -
calcium(2+) diffusion extracellular to periplasm | calcium(2+) [extracellular space] ⇌ calcium(2+) [periplasm] | several | 3.6.3.8 | - | -
Calcium transport via proton antiport, irreversible, periplasmatic | calcium(2+) [periplasm] + H+ [cytosol] → calcium(2+) [cytosol] + H+ [periplasm] | several | - | - | -
cadmium transport out via ABC system, periplasmatic | ATP [cytosol] + Cadmium [cytosol] + H2O [cytosol] → ADP [cytosol] + Cadmium [periplasm] + H+ [cytosol] + phosphate [cytosol] | several | - | - | -
cadmium transport out via antiport, reversible, periplasmatic | Cadmium [cytosol] + H+ [periplasm] + potassium [periplasm] ⇌ Cadmium [periplasm] + H+ [cytosol] + potassium [cytosol] | several | - | - | -
Cadmium diffusion extracellular to periplasm | Cadmium [extracellular space] ⇌ Cadmium [periplasm] | several | - | - | -
potassium transport via uniport reversible (facilitated diffusion), periplasmatic | potassium [periplasm] ⇌ potassium [cytosol] | several | - | - | -
potassium proton antiporter irreversible, periplasmatic | H+ [periplasm] + potassium [cytosol] → H+ [cytosol] + potassium [periplasm] | several | - | - | -
potassium diffusion extracellular to periplasm | potassium [extracellular space] ⇌ potassium [periplasm] | several | - | - | -
ZN2t4, periplasmatic | H+ [periplasm] + potassium [periplasm] + Zinc [cytosol] ⇌ H+ [cytosol] + potassium [cytosol] + Zinc [periplasm] | several | - | - | -
Zinc diffusion extracellular to periplasm | Zinc [extracellular space] ⇌ Zinc [periplasm] | several | - | - | -
zinc transport via ABC system, periplasmatic | ATP [cytosol] + H2O [cytosol] + Zinc [periplasm] → ADP [cytosol] + H+ [cytosol] + phosphate [cytosol] + Zinc [cytosol] | several | 3.6.3.5 | - | -
L-cysteinylglycine diffusion extracellular to periplasm | L-cysteinylglycine [extracellular space] ⇌ L-cysteinylglycine [periplasm] | several | - | - | -
L-cysteinylglycine transport via ABC system, periplasmatic | ATP [cytosol] + L-cysteinylglycine [periplasm] + H2O [cytosol] → ADP [cytosol] + L-cysteinylglycine [cytosol] + H+ [cytosol] + phosphate [cytosol] | several | - | - | -
Chloramphenicol diffusion extracellular to periplasm | Chloramphenicol [extracellular space] ⇌ Chloramphenicol [periplasm] | several | - | - | -
Chloramphenicol transport, reversible, hypothetical reaction, periplasmatic | Chloramphenicol [periplasm] ⇌ Chloramphenicol [cytosol] | several | - | - | -
Cholate diffusion extracellular to periplasm | Cholate [extracellular space] ⇌ Cholate [periplasm] | several | - | - | -
Chloride diffusion extracellular to periplasm | Chloride [extracellular space] ⇌ Chloride [periplasm] | several | - | - | -
Major Facilitator(MFS) TCDB:2.A.1.14.6, periplasmatic | Chloride [periplasm] ⇌ Chloride [cytosol] | several | - | - | -
carbon dioxide diffusion extracellular to periplasm | CO2 [extracellular space] ⇌ CO2 [periplasm] | several | - | - | -
CO2 Transporter via Diffusion, periplasmatic | CO2 [periplasm] ⇌ CO2 [cytosol] | several | - | - | -
Co2+ diffusion extracellular to periplasm | Co2+ [extracellular space] ⇌ Co2+ [periplasm] | several | - | - | -
cobalt transport in/out via permease (no H+), periplasmatic | Co2+ [cytosol] ⇌ Co2+ [periplasm] | several | - | - | -
Cu2+ diffusion extracellular to periplasm | Cu2+ [extracellular space] ⇌ Cu2+ [periplasm] | several | - | - | -
Copper transport via ABC system, periplasmatic | ATP [cytosol] + Cu2+ [periplasm] + H2O [cytosol] → ADP [cytosol] + Cu2+ [cytosol] + H+ [cytosol] + phosphate [cytosol] | several | - | - | -
Copper export via ATPase, periplasmatic | ATP [cytosol] + Cu2+ [cytosol] + H2O [cytosol] → ADP [cytosol] + Cu2+ [periplasm] + H+ [cytosol] + phosphate [cytosol] | several | - | - | -
L-cysteine diffusion extracellular to periplasm | L-cysteine [extracellular space] ⇌ L-cysteine [periplasm] | several | - | - | -
L-cysteine reversible transport via proton symport, periplasmatic | L-cysteine [periplasm] + H+ [periplasm] ⇌ L-cysteine [cytosol] + H+ [cytosol] | several | - | - | -
Clonazepam diffusion extracellular to periplasm | Clonazepam [extracellular space] ⇌ Clonazepam [periplasm] | several | - | - | -
Clonazepam transport, reversible, hypothetical reaction, periplasmatic | Clonazepam [periplasm] ⇌ Clonazepam [cytosol] | several | - | - | -
deoxycholic acid diffusion extracellular to periplasm | deoxycholic acid [extracellular space] ⇌ deoxycholic acid [periplasm] | several | - | - | -
laurate diffusion extracellular to periplasm | laurate [extracellular space] ⇌ laurate [periplasm] | several | - | - | -
Fatty acid (dodecanoate) transport via facilitated irreversible diffusion, periplasmatic | laurate [periplasm] ⇌ laurate [cytosol] | several | - | - | -
glycochenodeoxycholate diffusion extracellular to periplasm | glycochenodeoxycholate [extracellular space] ⇌ glycochenodeoxycholate [periplasm] | several | - | - | -
Dimethyl sulfoxide diffusion extracellular to periplasm | Dimethyl sulfoxide [extracellular space] ⇌ Dimethyl sulfoxide [periplasm] | several | - | - | -
Dimethyl sulfide diffusion extracellular to periplasm | Dimethyl sulfide [extracellular space] ⇌ Dimethyl sulfide [periplasm] | several | - | - | -
Fe2+ diffusion extracellular to periplasm | Fe2+ [extracellular space] ⇌ Fe2+ [periplasm] | several | - | - | -
iron (II) transport via ABC system, periplasmatic | ATP [cytosol] + Fe2+ [periplasm] + H2O [cytosol] → ADP [cytosol] + Fe2+ [cytosol] + H+ [cytosol] + phosphate [cytosol] | several | - | - | -
Fe3+ diffusion extracellular to periplasm | Fe3+ [extracellular space] ⇌ Fe3+ [periplasm] | several | - | - | -
iron (III) transport via ABC system, periplasmatic | ATP [cytosol] + Fe3+ [periplasm] + H2O [cytosol] → ADP [cytosol] + Fe3+ [cytosol] + H+ [cytosol] + phosphate [cytosol] | several | 3.6.3.30 | - | -
Ferrichrome diffusion extracellular to periplasm | Ferrichrome [extracellular space] ⇌ Ferrichrome [periplasm] | several | - | - | -
Ferrichrome transport via ABC module, periplasmatic | ATP [cytosol] + Ferrichrome [periplasm] + H2O [cytosol] → ADP [cytosol] + Ferrichrome [cytosol] + H+ [cytosol] + phosphate [cytosol] | several | 3.6.3.34 | - | -
L-fucose diffusion extracellular to periplasm | L-fucose [extracellular space] ⇌ L-fucose [periplasm] | several | - | - | -
L-fucose transport via proton symport (2 per proton), periplasmatic | 2 L-fucose [periplasm] + H+ [periplasm] ⇌ 2 L-fucose [cytosol] + H+ [cytosol] | several | - | - | -
Fumarate diffusion extracellular to periplasm | Fumarate [extracellular space] ⇌ Fumarate [periplasm] | several | - | - | -
fumarate reversible transport via symport, periplasmatic | Fumarate [periplasm] + H+ [periplasm] ⇌ Fumarate [cytosol] + H+ [cytosol] | several | - | - | -
D-Galactose diffusion extracellular to periplasm | D-Galactose [extracellular space] ⇌ D-Galactose [periplasm] | several | - | - | -
D-Galactose Transport via Proton Symport, periplasmatic | D-Galactose [periplasm] + 2 H+ [periplasm] ⇌ D-Galactose [cytosol] + 2 H+ [cytosol] | several | - | - | -
glycolaldehyde diffusion extracellular to periplasm | glycolaldehyde [extracellular space] ⇌ glycolaldehyde [periplasm] | several | - | - | -
Glycoaldehydye reversible transport, periplasmatic | glycolaldehyde [periplasm] ⇌ glycolaldehyde [cytosol] | several | - | - | -
Glycocholate diffusion extracellular to periplasm | glycocholate [extracellular space] ⇌ glycocholate [periplasm] | several | - | - | -
D-glucose diffusion extracellular to periplasm | D-glucose [extracellular space] ⇌ D-glucose [periplasm] | several | - | - | -
D-glucose transport in via proton symport, periplasmatic | D-glucose [periplasm] + H+ [periplasm] → D-glucose [cytosol] + H+ [cytosol] | several | - | - | -
L-glutamine diffusion extracellular to periplasm | L-glutamine [extracellular space] ⇌ L-glutamine [periplasm] | several | - | - | -
L-glutamine reversible transport via proton symport, periplasmatic | L-glutamine [periplasm] + H+ [periplasm] ⇌ L-glutamine [cytosol] + H+ [cytosol] | several | - | - | -
L-glutamate diffusion extracellular to periplasm | L-glutamate [extracellular space] ⇌ L-glutamate [periplasm] | several | - | - | -
L-glutamate transport via proton symport, reversible, periplasmatic | L-glutamate [periplasm] + H+ [periplasm] ⇌ L-glutamate [cytosol] + H+ [cytosol] | several | - | - | -
Na+/glutamate symport (reversible), periplasmatic | L-glutamate [periplasm] + Sodium [periplasm] ⇌ L-glutamate [cytosol] + Sodium [cytosol] | several | - | - | -
Glycyl-L-asparagine diffusion extracellular to periplasm | Glycyl-L-asparagine [extracellular space] ⇌ Glycyl-L-asparagine [periplasm] | several | - | - | -
Glycyl-L-asparagine transport via ABC system, periplasmatic | ATP [cytosol] + Glycyl-L-asparagine [periplasm] + H2O [cytosol] → ADP [cytosol] + Glycyl-L-asparagine [cytosol] + H+ [cytosol] + phosphate [cytosol] | several | - | - | -
Glycyl-L-aspartate diffusion extracellular to periplasm | Glycyl-L-aspartate [extracellular space] ⇌ Glycyl-L-aspartate [periplasm] | several | - | - | -
Glycyl-L-aspartate transport via ABC system, periplasmatic | ATP [cytosol] + Glycyl-L-aspartate [periplasm] + H2O [cytosol] → ADP [cytosol] + Glycyl-L-aspartate [cytosol] + H+ [cytosol] + phosphate [cytosol] | several | - | - | -
Gly-Cys diffusion extracellular to periplasm | Gly-Cys [extracellular space] ⇌ Gly-Cys [periplasm] | several | - | - | -
Gly-Cys ABC transporter, periplasmatic | ATP [cytosol] + Gly-Cys [periplasm] + H2O [cytosol] → ADP [cytosol] + Gly-Cys [cytosol] + H+ [cytosol] + phosphate [cytosol] | several | - | - | -
Glycyl-L-glutamine diffusion extracellular to periplasm | Glycyl-L-glutamine [extracellular space] ⇌ Glycyl-L-glutamine [periplasm] | several | - | - | -
Glycyl-L-glutamine transport via ABC system, periplasmatic | ATP [cytosol] + Glycyl-L-glutamine [periplasm] + H2O [cytosol] → ADP [cytosol] + Glycyl-L-glutamine [cytosol] + H+ [cytosol] + phosphate [cytosol] | several | - | - | -
Glycyl-L-glutamate diffusion extracellular to periplasm | Glycyl-L-glutamate [extracellular space] ⇌ Glycyl-L-glutamate [periplasm] | several | - | - | -
Glycyl-L-glutamate transport via ABC system, periplasmatic | ATP [cytosol] + Glycyl-L-glutamate [periplasm] + H2O [cytosol] → ADP [cytosol] + Glycyl-L-glutamate [cytosol] + H+ [cytosol] + phosphate [cytosol] | several | - | - | -
Glycylleucine diffusion extracellular to periplasm | Glycylleucine [extracellular space] ⇌ Glycylleucine [periplasm] | several | - | - | -
Transport of Glycylleucine by the Apical Pept1 Amino Acid Transporters, periplasmatic | Glycylleucine [periplasm] + H+ [periplasm] → Glycylleucine [cytosol] + H+ [cytosol] | several | - | - | -
Glycyl-L-methionine diffusion extracellular to periplasm | Glycyl-L-methionine [extracellular space] ⇌ Glycyl-L-methionine [periplasm] | several | - | - | -
Glycyl-L-methionine transport via ABC system, periplasmatic | ATP [cytosol] + Glycyl-L-methionine [periplasm] + H2O [cytosol] → ADP [cytosol] + Glycyl-L-methionine [cytosol] + H+ [cytosol] + phosphate [cytosol] | several | - | - | -
Glycylphenylalanine diffusion extracellular to periplasm | Glycylphenylalanine [extracellular space] ⇌ Glycylphenylalanine [periplasm] | several | - | - | -
Glycyl-L-phenylalanine transport via ABC system, periplasmatic | ATP [cytosol] + Glycylphenylalanine [periplasm] + H2O [cytosol] → ADP [cytosol] + Glycylphenylalanine [cytosol] + H+ [cytosol] + phosphate [cytosol] | several | - | - | -
Glycylproline diffusion extracellular to periplasm | Glycylproline [extracellular space] ⇌ Glycylproline [periplasm] | several | - | - | -
Glycyl-L-proline transport via ABC system, periplasmatic | ATP [cytosol] + Glycylproline [periplasm] + H2O [cytosol] → ADP [cytosol] + Glycylproline [cytosol] + H+ [cytosol] + phosphate [cytosol] | several | - | - | -
Glycyl-L-tyrosine diffusion extracellular to periplasm | Glycyl-L-tyrosine [extracellular space] ⇌ Glycyl-L-tyrosine [periplasm] | several | - | - | -
Glycyl-L-tyrosine transport via ABC system, periplasmatic | ATP [cytosol] + Glycyl-L-tyrosine [periplasm] + H2O [cytosol] → ADP [cytosol] + Glycyl-L-tyrosine [cytosol] + H+ [cytosol] + phosphate [cytosol] | several | - | - | -
Glycine diffusion extracellular to periplasm | Glycine [extracellular space] ⇌ Glycine [periplasm] | several | - | - | -
Water diffusion extracellular to periplasm | H2O [extracellular space] ⇌ H2O [periplasm] | several | - | - | -
H2O Transport via Diffusion, periplasmatic | H2O [periplasm] ⇌ H2O [cytosol] | several | - | - | -
Hydrogen sulfide diffusion extracellular to periplasm | Hydrogen sulfide [extracellular space] ⇌ Hydrogen sulfide [periplasm] | several | - | - | -
h2s transport (diffusion), periplasmatic | Hydrogen sulfide [periplasm] ⇌ Hydrogen sulfide [cytosol] | several | - | - | -
Mercury (Hg+2) ABC transporter, periplasmatic | ATP [cytosol] + H2O [cytosol] + Hg2+ [cytosol] → ADP [cytosol] + H+ [cytosol] + Hg2+ [periplasm] + phosphate [cytosol] | several | - | - | -
Hg2+ diffusion extracellular to periplasm | Hg2+ [extracellular space] ⇌ Hg2+ [periplasm] | several | - | - | -
Hypoxanthine diffusion extracellular to periplasm | Hypoxanthine [extracellular space] ⇌ Hypoxanthine [periplasm] | several | - | - | -
proton diffusion extracellular to periplasm | H+ [extracellular space] ⇌ H+ [periplasm] | several | - | - | -
L-isoleucine diffusion extracellular to periplasm | L-isoleucine [extracellular space] ⇌ L-isoleucine [periplasm] | several | - | - | -
L-isoleucine transport via ABC system, periplasmatic | ATP [cytosol] + H2O [cytosol] + L-isoleucine [periplasm] → ADP [cytosol] + H+ [cytosol] + L-isoleucine [cytosol] + phosphate [cytosol] | several | - | - | -
D-lactate diffusion extracellular to periplasm | D-lactate [extracellular space] ⇌ D-lactate [periplasm] | several | - | - | -
D-Lactate Transport via Proton Symport, periplasmatic | H+ [periplasm] + D-lactate [periplasm] ⇌ H+ [cytosol] + D-lactate [cytosol] | several | - | - | -
L-lactate diffusion extracellular to periplasm | L-lactate [extracellular space] ⇌ L-lactate [periplasm] | several | - | - | -
L-Lactate Reversible Transport via Proton Symport, periplasmatic | H+ [periplasm] + L-lactate [periplasm] ⇌ H+ [cytosol] + L-lactate [cytosol] | several | - | - | -
L-leucine diffusion extracellular to periplasm | L-leucine [extracellular space] ⇌ L-leucine [periplasm] | several | - | - | -
L-leucine transport via ABC system, periplasmatic | ATP [cytosol] + H2O [cytosol] + L-leucine [periplasm] → ADP [cytosol] + H+ [cytosol] + L-leucine [cytosol] + phosphate [cytosol] | several | - | - | -
Glycodeoxycholic Acid diffusion extracellular to periplasm | Glycodeoxycholic Acid [extracellular space] ⇌ Glycodeoxycholic Acid [periplasm] | several | - | - | -
(S)-malate(2-) diffusion extracellular to periplasm | L-malate [extracellular space] ⇌ L-malate [periplasm] | several | - | - | -
L-malate reversible transport via proton symport, periplasmatic | H+ [periplasm] + L-malate [periplasm] ⇌ H+ [cytosol] + L-malate [cytosol] | several | - | - | -
methanol diffusion extracellular to periplasm | methanol [extracellular space] ⇌ methanol [periplasm] | several | - | - | -
Methanol Diffusion, periplasmatic | methanol [periplasm] ⇌ methanol [cytosol] | several | - | - | -
L-methionyl-L-alanine diffusion extracellular to periplasm | L-methionyl-L-alanine [extracellular space] ⇌ L-methionyl-L-alanine [periplasm] | several | - | - | -
L-methionyl-L-alanine transport via ABC system, periplasmatic | ATP [cytosol] + H2O [cytosol] + L-methionyl-L-alanine [periplasm] → ADP [cytosol] + H+ [cytosol] + L-methionyl-L-alanine [cytosol] + phosphate [cytosol] | several | - | - | -
L-methionine-R-sulfoxide diffusion extracellular to periplasm | L-methionine-R-sulfoxide [extracellular space] ⇌ L-methionine-R-sulfoxide [periplasm] | several | - | - | -
L-methionine R-oxide transport via ABC system, periplasmatic | ATP [cytosol] + H2O [cytosol] + L-methionine-R-sulfoxide [periplasm] → ADP [cytosol] + H+ [cytosol] + L-methionine-R-sulfoxide [cytosol] + phosphate [cytosol] | several | - | - | -
L-Methionine Sulfoxide diffusion extracellular to periplasm | L-Methionine Sulfoxide [extracellular space] ⇌ L-Methionine Sulfoxide [periplasm] | several | - | - | -
L-methionine S-oxide transport via ABC system, periplasmatic | ATP [cytosol] + H2O [cytosol] + L-Methionine Sulfoxide [periplasm] → ADP [cytosol] + H+ [cytosol] + L-Methionine Sulfoxide [cytosol] + phosphate [cytosol] | several | - | - | -
D-Methionine diffusion extracellular to periplasm | D-Methionine [extracellular space] ⇌ D-Methionine [periplasm] | several | - | - | -
D-methionine transport via ABC system, periplasmatic | ATP [cytosol] + H2O [cytosol] + D-Methionine [periplasm] → ADP [cytosol] + H+ [cytosol] + D-Methionine [cytosol] + phosphate [cytosol] | several | - | - | -
L-methionine diffusion extracellular to periplasm | L-methionine [extracellular space] ⇌ L-methionine [periplasm] | several | - | - | -
L-methionine transport via ABC system, periplasmatic | ATP [cytosol] + H2O [cytosol] + L-methionine [periplasm] → ADP [cytosol] + H+ [cytosol] + L-methionine [cytosol] + phosphate [cytosol] | several | - | - | -
magnesium diffusion extracellular to periplasm | magnesium [extracellular space] ⇌ magnesium [periplasm] | several | - | - | -
magnesium transport via ABC system, periplasmatic | ATP [cytosol] + H2O [cytosol] + magnesium [periplasm] → ADP [cytosol] + H+ [cytosol] + magnesium [cytosol] + phosphate [cytosol] | several | - | - | -
magnesium transport in/out via permease (no H+), periplasmatic | magnesium [cytosol] ⇌ magnesium [periplasm] | several | - | - | -
Menaquinone Secretion/ Uptake (Menaquinone 8), periplasmatic | Menaquinone 8 [cytosol] ⇌ Menaquinone 8 [periplasm] | several | - | - | -
Menaquinone 8 diffusion extracellular to periplasm | Menaquinone 8 [extracellular space] ⇌ Menaquinone 8 [periplasm] | several | - | - | -
Mn2+ diffusion extracellular to periplasm | Mn2+ [extracellular space] ⇌ Mn2+ [periplasm] | several | - | - | -
manganese transport in via proton symport, periplasmatic | H+ [periplasm] + Mn2+ [periplasm] → H+ [cytosol] + Mn2+ [cytosol] | several | - | - | -
Sodium diffusion extracellular to periplasm | Sodium [extracellular space] ⇌ Sodium [periplasm] | several | - | - | -
Nicotinamide transport by proton symport reversible, periplasmatic | H+ [cytosol] + Nicotinamide [cytosol] ⇌ H+ [periplasm] + Nicotinamide [periplasm] | several | - | - | -
Nicotinamide diffusion extracellular to periplasm | Nicotinamide [extracellular space] ⇌ Nicotinamide [periplasm] | several | - | - | -
Nitrosochloramphenicol diffusion extracellular to periplasm | Nitrosochloramphenicol [extracellular space] ⇌ Nitrosochloramphenicol [periplasm] | several | - | - | -
Nitrosochloramphenicol transport, reversible, hypothetical reaction, periplasmatic | Nitrosochloramphenicol [periplasm] ⇌ Nitrosochloramphenicol [cytosol] | several | - | - | -
Transport of Ammonium ion, periplasmatic | Ammonium [periplasm] ⇌ Ammonium [cytosol] | several | - | - | -
Ammonium diffusion extracellular to periplasm | Ammonium [extracellular space] ⇌ Ammonium [periplasm] | several | - | - | -
Nitrite diffusion extracellular to periplasm | Nitrite [extracellular space] ⇌ Nitrite [periplasm] | several | - | - | -
Nitrate diffusion extracellular to periplasm | Nitrate [extracellular space] ⇌ Nitrate [periplasm] | several | - | - | -
Nitrazepam, Benzalin, Neozepam diffusion extracellular to periplasm | Nitrazepam, Benzalin, Neozepam [extracellular space] ⇌ Nitrazepam, Benzalin, Neozepam [periplasm] | several | - | - | -
Nitrazepam transport, reversible, hypothetical reaction, periplasmatic | Nitrazepam, Benzalin, Neozepam [periplasm] ⇌ Nitrazepam, Benzalin, Neozepam [cytosol] | several | - | - | -
O2 transport in via diffusion, periplasmatic | O2 [periplasm] → O2 [cytosol] | several | - | - | -
O2 diffusion extracellular to periplasm | O2 [extracellular space] ⇌ O2 [periplasm] | several | - | - | -
Oxalate secretion by diffusion, periplasmatic | oxalate(2-) [cytosol] → oxalate(2-) [periplasm] | several | - | - | -
oxalate(2-) diffusion extracellular to periplasm | oxalate(2-) [extracellular space] ⇌ oxalate(2-) [periplasm] | several | - | - | -
Lead diffusion extracellular to periplasm | Lead [extracellular space] ⇌ Lead [periplasm] | several | - | - | -
Lead (Pb+2) ABC transporter, periplasmatic | ATP [cytosol] + H2O [cytosol] + Lead [cytosol] → ADP [cytosol] + H+ [cytosol] + Lead [periplasm] + phosphate [cytosol] | several | - | - | -
p-Cresol diffusion extracellular to periplasm | p-Cresol [extracellular space] ⇌ p-Cresol [periplasm] | several | - | - | -
p-cresol transport via proton symport, periplasmatic | H+ [periplasm] + p-Cresol [periplasm] ⇌ H+ [cytosol] + p-Cresol [cytosol] | several | - | - | -
Protoheme diffusion extracellular to periplasm | Protoheme [extracellular space] ⇌ Protoheme [periplasm] | several | - | - | -
Heme transport via ABC system, periplasmatic | ATP [cytosol] + H2O [cytosol] + Protoheme [periplasm] → ADP [cytosol] + H+ [cytosol] + Protoheme [cytosol] + phosphate [cytosol] | several | - | - | -
Pimelate diffusion extracellular to periplasm | Pimelate [extracellular space] ⇌ Pimelate [periplasm] | several | - | - | -
pimelate transport via diffusion, reversible, periplasmatic | Pimelate [periplasm] ⇌ Pimelate [cytosol] | several | - | - | -
phosphate transport via ABC system, periplasmatic | ATP [cytosol] + H2O [cytosol] + phosphate [periplasm] → ADP [cytosol] + H+ [cytosol] + 2 phosphate [cytosol] | several | - | - | -
PIt6b irreversible, periplasmatic | H+ [periplasm] + phosphate [periplasm] → H+ [cytosol] + phosphate [cytosol] | several | - | - | -
PIt7ir, periplasmatic | 3 Sodium [periplasm] + phosphate [periplasm] → 3 Sodium [cytosol] + phosphate [cytosol] | several | - | - | -
hydrogenphosphate diffusion extracellular to periplasm | phosphate [extracellular space] ⇌ phosphate [periplasm] | several | - | - | -
(R)-Pantothenate diffusion extracellular to periplasm | (R)-Pantothenate [extracellular space] ⇌ (R)-Pantothenate [periplasm] | several | - | - | -
Pantothenate sodium symporter, periplasmatic | Sodium [periplasm] + (R)-Pantothenate [periplasm] → Sodium [cytosol] + (R)-Pantothenate [cytosol] | several | - | - | -
Propionate transport via proton symport reversible, periplasmatic | H+ [cytosol] + Propionate [cytosol] ⇌ H+ [periplasm] + Propionate [periplasm] | several | - | - | -
propionate diffusion extracellular to periplasm | Propionate [extracellular space] ⇌ Propionate [periplasm] | several | - | - | -
Diphosphate export via proton symport, periplasmatic | H+ [cytosol] + Diphosphate [cytosol] → H+ [periplasm] + Diphosphate [periplasm] | several | - | - | -
Diphosphate diffusion extracellular to periplasm | Diphosphate [extracellular space] ⇌ Diphosphate [periplasm] | several | - | - | -
L-proline diffusion extracellular to periplasm | L-proline [extracellular space] ⇌ L-proline [periplasm] | several | - | - | -
Transport of Proline via Pat4, periplasmatic | L-proline [periplasm] ⇌ L-proline [cytosol] | several | - | - | -
L proline transport in via proton symport, periplasmatic | H+ [periplasm] + L-proline [periplasm] → H+ [cytosol] + L-proline [cytosol] | several | - | - | -
Na+/Proline-L Symporter, periplasmatic | Sodium [periplasm] + L-proline [periplasm] → Sodium [cytosol] + L-proline [cytosol] | several | - | - | -
pyruvate diffusion extracellular to periplasm | Pyruvate [extracellular space] ⇌ Pyruvate [periplasm] | several | - | - | -
Transport of Pyruvate Reversible via Proton Symport, periplasmatic | H+ [periplasm] + Pyruvate [periplasm] ⇌ H+ [cytosol] + Pyruvate [cytosol] | several | - | - | -
Riboflavin diffusion extracellular to periplasm | Riboflavin [extracellular space] ⇌ Riboflavin [periplasm] | several | - | - | -
riboflavin transport in via proton symport reversible, periplasmatic | H+ [periplasm] + Riboflavin [periplasm] ⇌ H+ [cytosol] + Riboflavin [cytosol] | several | - | - | -
L-serine diffusion extracellular to periplasm | L-serine [extracellular space] ⇌ L-serine [periplasm] | several | - | - | -
Major Facilitator (Mfs) Tcdb:2.A.18.8.1, periplasmatic | H+ [periplasm] + L-serine [periplasm] → H+ [cytosol] + L-serine [cytosol] | several | - | - | -
Major Facilitator (Mfs) Tcdb:2.A.1.44.1, periplasmatic | L-serine [periplasm] ⇌ L-serine [cytosol] | several | - | - | -
sulfate diffusion extracellular to periplasm | sulfate [extracellular space] ⇌ sulfate [periplasm] | several | - | - | -
sulfate transport in via proton symport, periplasmatic | H+ [periplasm] + sulfate [periplasm] ⇌ H+ [cytosol] + sulfate [cytosol] | several | - | - | -
Spermidine diffusion extracellular to periplasm | Spermidine [extracellular space] ⇌ Spermidine [periplasm] | several | - | - | -
spermidine transport via ABC system, periplasmatic | ATP [cytosol] + H2O [cytosol] + Spermidine [periplasm] → ADP [cytosol] + H+ [cytosol] + phosphate [cytosol] + Spermidine [cytosol] | several | 3.6.3.31 | - | -
Succinate diffusion extracellular to periplasm | Succinate [extracellular space] ⇌ Succinate [periplasm] | several | - | - | -
Succintate transport via proton symport (3 H), periplasmatic | 3 H+ [periplasm] + Succinate [periplasm] → 3 H+ [cytosol] + Succinate [cytosol] | several | - | - | -
succinate transport via proton symport, periplasmatic | H+ [periplasm] + Succinate [periplasm] ⇌ H+ [cytosol] + Succinate [cytosol] | several | - | - | -
Taurine diffusion extracellular to periplasm | Taurine [extracellular space] ⇌ Taurine [periplasm] | several | - | - | -
Taurocholate diffusion extracellular to periplasm | taurocholate [extracellular space] ⇌ taurocholate [periplasm] | several | - | - | -
taurochenodeoxycholate diffusion extracellular to periplasm | taurochenodeoxycholate [extracellular space] ⇌ taurochenodeoxycholate [periplasm] | several | - | - | -
Taurodeoxycholic acid diffusion extracellular to periplasm | Taurodeoxycholic acid [extracellular space] ⇌ Taurodeoxycholic acid [periplasm] | several | - | - | -
Thiamin diffusion extracellular to periplasm | Thiamin [extracellular space] ⇌ Thiamin [periplasm] | several | - | - | -
thiamine transport via ABC system, periplasmatic | ATP [cytosol] + H2O [cytosol] + Thiamin [periplasm] → ADP [cytosol] + H+ [cytosol] + phosphate [cytosol] + Thiamin [cytosol] | several | - | - | -
Thymidine diffusion extracellular to periplasm | Thymidine [extracellular space] ⇌ Thymidine [periplasm] | several | - | - | -
Thymidine Transport in via Proton Symport Reversible, periplasmatic | H+ [periplasm] + Thymidine [periplasm] ⇌ H+ [cytosol] + Thymidine [cytosol] | several | - | - | -
Trimethylamine N-oxide diffusion extracellular to periplasm | Trimethylamine N-oxide [extracellular space] ⇌ Trimethylamine N-oxide [periplasm] | several | - | - | -
trimethylamine diffusion extracellular to periplasm | trimethylamine [extracellular space] ⇌ trimethylamine [periplasm] | several | - | - | -
L-tryptophan diffusion extracellular to periplasm | L-tryptophan [extracellular space] ⇌ L-tryptophan [periplasm] | several | - | - | -
tetradecanoate (n-C14:0) diffusion extracellular to periplasm | tetradecanoate (n-C14:0) [extracellular space] ⇌ tetradecanoate (n-C14:0) [periplasm] | several | - | - | -
Tetradecanoate transport via proton symport, periplasmatic | H+ [periplasm] + tetradecanoate (n-C14:0) [periplasm] → H+ [cytosol] + tetradecanoate (n-C14:0) [cytosol] | several | - | - | -
L-valine diffusion extracellular to periplasm | L-valine [extracellular space] ⇌ L-valine [periplasm] | several | - | - | -
L-valine transport via ABC system, periplasmatic | ATP [cytosol] + H2O [cytosol] + L-valine [periplasm] → ADP [cytosol] + H+ [cytosol] + phosphate [cytosol] + L-valine [cytosol] | several | - | - | -

Subsystem: Transport, periplasmatic